One subsystem of GCA_023347275.1 (dienerlab/2026_strain_course), a genome-scale metabolic model of an organism or community that the file does not name: 3 reactions and 2 genes.

reaction | equation | compartment | EC | gene rule | PMID
ATP:L-homoserine O-phosphotransferase | ATP + L-Homoserine → H+ + ADP + O-Phospho-L-homoserine | cytosol | 2.7.1.39 | CP094468_1_1371 | -
O-phospho-L-homoserine phosphate-lyase (adding water;L-threonine-forming) | H2O + O-Phospho-L-homoserine ⇌ Phosphate + L-Threonine | cytosol | 4.2.3.1 | CP094468_1_1272 | -
O-Phospho-4-hydroxy-L-threonine phospho-lyase (adding water) | H2O + 4-(Phosphonooxy)-threonine ⇌ Phosphate + 4-Hydroxy-L-threonine | cytosol | 4.2.3.1 | CP094468_1_1272 | -

Subsystem: L-threonine biosynthesis